Path2Models BMID000000140956: Vitamin B6 metabolism
Organism: Pseudomonas mendocina (strain NK-01)
18 reactions and 14 genes.
The model assigns no subsystems; reactions are grouped by the KEGG pathway of their KEGG reaction, so a group may be only a fragment of its pathway. Arrows are two-way because the pipeline did not curate directions.

1. Pyridoxamine-5'-phosphate:oxygen oxidoreductase (deaminating), EC 1.4.3.5
   H2O + pyridoxamine 5'-phosphate(1-) + dioxygen <-> NH4(+) + pyridoxal 5'-phosphate + hydrogen peroxide  (intracellular)
   Genes: MDS_1491 or MetaCyc_GIWS_1504_MONOMER

2. Pyridoxamine:oxygen oxidoreductase (deaminating), EC 1.4.3.5
   H2O + dioxygen + pyridoxaminium(1+) <-> NH4(+) + hydrogen peroxide + pyridoxal  (intracellular)
   Genes: MDS_1491

3. ATP:pyridoxal 5'-phosphotransferase, EC 2.7.1.35
   H(+) + pyridoxal 5'-phosphate + ADP <-> ATP + pyridoxal  (intracellular)
   Genes: MDS_2714 or MetaCyc_GIWS_2747_MONOMER

4. Pyridoxine:oxygen oxidoreductase (deaminating), EC 1.1.3.12, 1.4.3.5
   dioxygen + pyridoxine <-> hydrogen peroxide + pyridoxal  (intracellular)
   Genes: MDS_1491

5. Pyridoxine:NADP+ 4-oxidoreductase, EC 1.1.1.65
   H(+) + pyridoxal + NADPH <-> pyridoxine + NADP(+)  (intracellular)
   Genes: MDS_1491

6. ATP:pyridoxine 5'-phosphotransferase, EC 2.7.1.-, 2.7.1.35
   H(+) + pyridoxine 5'-phosphate(2-) + ADP <-> ATP + pyridoxine  (intracellular)
   Genes: MDS_2714 or MetaCyc_GIWS_2747_MONOMER

7. pyridoxine-5'-phosphate phosphohydrolase, EC 3.1.3.74
   H2O + pyridoxine 5'-phosphate(2-) <-> pyridoxine + phosphate  (intracellular)
   Genes: MDS_2714

8. pyridoxal-5'-phosphate phosphohydrolase, EC 3.1.3.74
   pyridoxal + phosphate <-> pyridoxal 5'-phosphate + H2O  (intracellular)
   Genes: MDS_2714

9. Pyridoxine 5-phosphate:oxygen oxidoreductase, EC 1.4.3.5
   dioxygen + pyridoxine 5'-phosphate(2-) <-> pyridoxal 5'-phosphate + hydrogen peroxide  (intracellular)
   Genes: MDS_1491 or MetaCyc_GIWS_1504_MONOMER

10. ATP:pyridoxal 5'-phosphotransferase, EC 2.7.1.35
   H(+) + pyridoxamine 5'-phosphate(1-) + ADP <-> ATP + pyridoxaminium(1+)  (intracellular)
   Genes: MDS_2714 or MetaCyc_GIWS_2747_MONOMER

11. pyridoxamine-5'-phosphate phosphohydrolase, EC 3.1.3.74
   H2O + pyridoxamine 5'-phosphate(1-) <-> pyridoxaminium(1+) + phosphate  (intracellular)
   Genes: MDS_2714

12. pyridoxine 5'-phosphate synthase, EC 2.6.99.2
   H(+) + 2 H2O + pyridoxine 5'-phosphate(2-) + phosphate <-> 3-ammonio-2-oxopropyl phosphate(1-) + 1-deoxy-D-xylulose 5-phosphate(2-)  (intracellular)
   Genes: MDS_1534 or MetaCyc_GIWS_1547_MONOMER

13. R07406, EC 1.1.1.262
   2 H(+) + (2S)-2-amino-3-oxo-4-(phosphonatooxy)butanoate <-> 3-ammonio-2-oxopropyl phosphate(1-) + CO(2)  (intracellular)

14. O-Phospho-4-hydroxy-L-threonine phospho-lyase (adding water), EC 4.2.3.1
   H2O + 4-(phosphonooxy)-L-threonine <-> 4-hydroxy-L-threonine + phosphate  (intracellular)
   Genes: MDS_3714

15. NAD-dependent threonine 4-phosphate dehydrogenase, EC 1.1.1.262
   2 H(+) + NADH(2-) + (2S)-2-amino-3-oxo-4-(phosphonatooxy)butanoate <-> 4-(phosphonooxy)-L-threonine + NAD(+)  (intracellular)
   Genes: MDS_4350

16. 4-phospho-D-erythronate:NAD+ 2-oxidoreductase, EC 1.1.1.290
   H(+) + NADH(2-) + (R)-3-hydroxy-2-oxo-4-(phosphonatoooxy)butanoate <-> 4-O-phosphonato-D-erythronate(3-) + NAD(+)  (intracellular)
   Genes: MDS_2990 or MetaCyc_GIWS_3034_MONOMER

17. D-erythrose 4-phosphate:NAD+ oxidoreductase, EC 1.2.1.72
   H2O + D-erythrose 4-phosphate(2-) + NAD(+) <-> 2 H(+) + NADH(2-) + 4-O-phosphonato-D-erythronate(3-)  (intracellular)
   Genes: MDS_0493 or MetaCyc_GIWS_494_MONOMER

18. O-Phospho-4-hydroxy-L-threonine:2-oxoglutarate aminotransferase, EC 2.6.1.52
   2-oxoglutarate + 4-(phosphonooxy)-L-threonine <-> (R)-3-hydroxy-2-oxo-4-(phosphonatoooxy)butanoate + L-glutamate  (intracellular)
   Genes: MDS_1955 or MetaCyc_GIWS_1973_MONOMER